Organism: Borreliella burgdorferi (strain ATCC 35210 / DSM 4680 / CIP 102532 / B31)
Category: Metabolite Pathway / Metabolic
Propagated by homology from SMP0653518

## Summary
The metabolism of 1-Acyl-sn-glycero-3-phosphoethanolamine compounds represents a tightly coordinated sequence of biosynthetic and degradative processes that connect lipid metabolism with central carbon pathways such as glycolysis. The pathway typically begins with the formation of glycerol 3-phosphate, generated through the NADPH-dependent reduction of dihydroxyacetone phosphate (DHAP) by glycerol-3-phosphate dehydrogenase, linking the lipid pathway to glycolytic intermediates. This glycerol 3-phosphate then serves as a foundational scaffold for phospholipid biosynthesis. In the first acylation step, glycerol-3-phosphate acyltransferase transfers an acyl group from a corresponding acyl-CoA (such as lauroyl-, myristoyl-, or palmitoyl-CoA) to the sn-1 position, producing a lysophosphatidic acid (LysoPA) species. A second acyl chain, typically unsaturated, is added at the sn-2 position by 1-acylglycerol-3-phosphate O-acyltransferase, forming a fully acylated phosphatidic acid (PA). This PA is then activated by CDP-diglyceride synthetase using cytidine triphosphate (CTP) to yield CDP-diacylglycerol (CDP-DG), a key intermediate in the biosynthesis of phospholipids. Through the action of phosphatidylserine synthase, L-serine is incorporated to form phosphatidylserine (PS), which is subsequently decarboxylated by phosphatidylserine decarboxylase to produce phosphatidylethanolamine (PE). This PE can then undergo N-acylation of its ethanolamine headgroup, catalyzed by phospholipase A1, which transfers an additional acyl group (often saturated) from an acyl-CoA to form 1-Acyl-sn-glycero-3-phosphoethanolamine (N-acyl-PE). At this point, the N-acyl-PE molecule may function as a membrane-associated signaling or structural lipid. However, it can also be routed back into central metabolism. Glycerophosphoryl diester phosphodiesterase hydrolyzes the compound to yield 1-acyl-sn-glycerol 3-phosphate, ethanolamine, and a proton. The liberated ethanolamine is further catabolized by ethanolamine ammonia-lyase, which converts it into acetaldehyde and ammonia. Acetaldehyde is then oxidized by acetaldehyde dehydrogenase in the presence of NAD⁺ and Coenzyme A to form acetyl-CoA, a core metabolic intermediate that feeds directly into the TCA cycle or glycolysis via the acetyl-CoA.

Pathway: 2-Acyl-sn-glycero-3-phosphoethanolamine (N-C16:0) metabolism (SMP0701741)